Nucleotide interconversion in Aggregatibacter aphrophilus ATCC 33389
Subsystem of AGORA2 Aggregatibacter aphrophilus ATCC 33389, a genome-scale metabolic model of Aggregatibacter aphrophilus ATCC 33389, version 2.01. It holds 66 reactions and 51 genes.

- 2,3-cyclic UMP(1-) + H2O → 3-UMP(2-) + H+ in the cytosol. 2,3-Cyclic UMP 3-nucleotidohydrolase (EC 3.1.4.16), encoded by ATCC33389_RS08405 or cpdB or ATCC33389_RS05715. MetaNetX MNXR34.
- 2,3-Cyclic CMP + H2O → 3-cmp + H+ in the cytosol. 2,3-Cyclic CMP 3-nucleotidohydrolase (EC 3.1.4.16), encoded by ATCC33389_RS05715 or cpdB or ATCC33389_RS08405. MetaNetX MNXR35.
- 2,3-Cyclic AMP + H2O → 3-AMP(2-) + H+ in the cytosol. 2,3-Cyclic AMP 3-nucleotidohydrolase (EC 3.1.4.16), encoded by ATCC33389_RS08405 or cpdB or ATCC33389_RS05715. MetaNetX MNXR36.
- 2,3-Cyclic GMP + H2O → 3-GMP + H+ in the cytosol. 2,3-Cyclic GMP 3-nucleotidohydrolase (EC 3.1.4.16), encoded by ATCC33389_RS08405 or cpdB or ATCC33389_RS05715. MetaNetX MNXR37.
- AMP + ATP ⇌ 2 ADP in the cytosol. Adenylate Kinase (EC 2.7.4.3), encoded by ATCC33389_RS02845 or adk. Rhea 12976; KEGG R00127; MetaNetX MNXR95450.
- AMP + triphosphate(5-) ⇌ ADP + Diphosphate in the cytosol. adenylate kinase (Inorganic triphosphate) (EC 2.7.4.3), encoded by ATCC33389_RS02845 or adk. MetaNetX MNXR480.
- ATP → 3,5-cyclic AMP(1-) + Diphosphate in the cytosol. Adenylate Cyclase (EC 4.6.1.1), encoded by (ATCC33389_RS00285 or ATCC33389_RS03465 or EL144_RS03460 or EL144_RS00600) or (ATCC33389_RS00285 or ATCC33389_RS03465 or EL144_RS03460 or EL144_RS00600). Rhea 15392; KEGG R00089; MetaNetX MNXR95444.
- 3,5-cyclic AMP(1-) + H2O → AMP + H+ in the cytosol. 3, 5-Cyclic-Nucleotide Phosphodiesterase (EC 3.1.4.17, 3.1.4.53), encoded by ATCC33389_RS06690. Rhea 25280; KEGG R00191; MetaNetX MNXR95886.
- ADPribose + H2O → AMP + 2 H+ + alpha-D-Ribose 5-phosphate in the cytosol. ADPribose Diphosphatase (EC 3.6.1.13), encoded by nudF or ATCC33389_RS06695. MetaNetX MNXR95480.
- L-aspartate + GTP + IMP → N6-(1,2-Dicarboxyethyl)-AMP + GDP + 2 H+ + phosphate in the cytosol. Adenylosuccinate Synthase (EC 6.3.4.4), encoded by ATCC33389_RS00055 or EL144_RS01405. Rhea 15756; KEGG R01135; MetaNetX MNXR95495.
- P(1),P(4)-bis(5-adenosyl) tetraphosphate(4-) + H2O → 2 ADP + 2 H+ in the cytosol. Ap4A hydrolase (EC 3.6.1.41), encoded by ATCC33389_RS07905. MetaNetX MNXR734.
- H2O + adenosine 3,5-bismonophosphate(4-) → AMP + phosphate in the cytosol. 3, 5-Bisphosphate Nucleotidase (EC 3.1.3.7, 3.1.3.97), encoded by ATCC33389_RS08885. Rhea 10043; KEGG R00188; MetaNetX MNXR96321.
- 3,5-Cyclic nucleotide + H2O ⇌ Nucleoside 5-phosphate in the cytosol. 3,5-Cyclic-nucleotide 5-nucleotidohydrolase, encoded by ATCC33389_RS06690.
- ATP + Cytidine → ADP + CMP + H+ in the cytosol. ATPcytidine 5-Phosphotransferase (EC 2.7.1.213, 2.7.1.48), encoded by ATCC33389_RS05490 or udk. Rhea 24677; KEGG R00513; MetaNetX MNXR97041.
- Cytidine + GTP → CMP + GDP + H+ in the cytosol. cytidine kinase (GTP) (EC 2.7.1.213, 2.7.1.48), encoded by ATCC33389_RS05490 or udk. Rhea 28165; KEGG R00517; MetaNetX MNXR97042.
- ATP + CMP ⇌ ADP + CDP in the cytosol. Cytidylate Kinase (CMP) (EC 2.7.4.14, 2.7.4.25), encoded by ATCC33389_RS04040 or cmk. Rhea 11603; KEGG R00512; MetaNetX MNXR97047.
- ATP + CDP ⇌ ADP + CTP in the cytosol. Nucleoside-Diphosphate Kinase (ATP:CDP) (EC 2.7.4.6), encoded by ATCC33389_RS06595 or ndk. Rhea 25240; KEGG R00570; MetaNetX MNXR101936.
- CTP + H2O + H+ → Ammonium + UTP in the cytosol. dCTP deaminase (EC 3.5.4.13), encoded by ATCC33389_RS05495. MetaNetX MNXR82167.
- ATP + Ammonium + UTP → ADP + CTP + 2 H+ + phosphate in the cytosol. CTP Synthase (NH3) (EC 6.3.4.2), encoded by ATCC33389_RS07545 or (argG or ATCC33389_RS04360). Rhea 16600; KEGG R00571; MetaNetX MNXR96944.
- CTP + Reduced thioredoxin → dCTP + H2O + Oxidized thioredoxin in the cytosol. ribonucleoside-triphosphate reductase (CTP) (EC 1.17.4.2), encoded by ATCC33389_RS02890. KEGG R02022; MetaNetX MNXR104076.
- dCTP + H2O + H+ → dUTP + Ammonium in the cytosol. dCTP deaminase (EC 3.5.4.13), encoded by ATCC33389_RS05495. Rhea 22683; KEGG R02325; MetaNetX MNXR97201.
- ATP + dUDP ⇌ ADP + dUTP in the cytosol. Nucleoside-Diphosphate Kinase (ATP:dUDP) (EC 2.7.4.6), encoded by ATCC33389_RS06595 or ndk. Rhea 28585; KEGG R02331; MetaNetX MNXR101938.
- ATP + dCDP ⇌ ADP + dCTP in the cytosol. Nucleoside-Diphosphate Kinase (ATP:dCDP) (EC 2.7.4.6), encoded by ATCC33389_RS06595 or ndk. Rhea 27681; KEGG R02326; MetaNetX MNXR101939.
- Cytidine + UTP → CMP + H+ + UDP in the cytosol. UTPcytidine 5-phosphotransferase (EC 2.7.1.48), encoded by ATCC33389_RS05490 or udk. MetaNetX MNXR73672.
- ATP + UDP ⇌ ADP + UTP in the cytosol. Nucleoside-Diphosphate Kinase (ATP:UDP) (EC 2.7.4.6), encoded by ATCC33389_RS06595 or ndk. Rhea 25101; KEGG R00156; MetaNetX MNXR101935.
- Reduced thioredoxin + UTP → dUTP + H2O + Oxidized thioredoxin in the cytosol. ribonucleoside-triphosphate reductase (UTP) (EC 1.17.4.2), encoded by ATCC33389_RS02890. KEGG R02023; MetaNetX MNXR104079.
- CDP + Reduced thioredoxin → dCDP + H2O + Oxidized thioredoxin in the cytosol. Ribonucleoside-Diphosphate Reductase (CDP) (EC 1.17.4.1), encoded by (ATCC33389_RS01420 or ATCC33389_RS02050) or ATCC33389_RS01425. KEGG R02024; MetaNetX MNXR104064.
- ATP + dCMP ⇌ ADP + dCDP in the cytosol. Cytidylate Kinase (dCMP) (EC 2.7.4.13, 2.7.4.14, 2.7.4.25), encoded by ATCC33389_RS04040 or cmk. Rhea 25097; KEGG R01665; MetaNetX MNXR97053.
- ATP + dGMP ⇌ ADP + dGDP in the cytosol. Deoxyguanylate Kinase (dGMP:ATP) (EC 2.7.4.12, 2.7.4.13, 2.7.4.8), encoded by (gmk or ATCC33389_RS08640) or (gmk or ATCC33389_RS08640). Rhea 12700; KEGG R02090; MetaNetX MNXR97320.
- ATP + dGDP ⇌ ADP + dGTP in the cytosol. Nucleoside-Diphosphate Kinase (ATP:dGDP) (EC 2.7.4.6), encoded by ATCC33389_RS06595 or ndk. Rhea 27693; KEGG R01857; MetaNetX MNXR96118.
- ATP + Deoxyuridine → ADP + dUMP + H+ in the cytosol. Deoxyuridine Kinase (ATP:Deoxyuridine) (EC 2.7.1.145, 2.7.1.21), encoded by EL144_RS01170 or ATCC33389_RS10240 or EL144_RS05125. Rhea 28209; KEGG R02099; MetaNetX MNXR97817.
- dUMP + 5,10-Methylenetetrahydrofolate → 7,8-Dihydrofolate + dTMP in the cytosol. Thymidylate Synthase (EC 2.1.1.45), encoded by EL144_RS04495 or ATCC33389_RS07355. KEGG R02101; MetaNetX MNXR104889.
- ATP + dTMP → ADP + dTDP in the cytosol. DTMP Kinase (EC 2.7.4.12, 2.7.4.13, 2.7.4.9), encoded by ATCC33389_RS09960 or tmk. Rhea 13520; KEGG R02094; MetaNetX MNXR97804.
- ATP + dTDP ⇌ ADP + dTTP in the cytosol. Nucleoside-Diphosphate Kinase (ATP:dTDP) (EC 2.7.4.6), encoded by ATCC33389_RS06595 or ndk. Rhea 27685; KEGG R02093; MetaNetX MNXR101937.
- ATP + dUMP ⇌ ADP + dUDP in the cytosol. ATP:dUMP Phosphotransferase (EC 3.2.1.18), encoded by (gmk or ATCC33389_RS08640) or tmk. MetaNetX MNXR70065.
- Deoxyuridine + phosphate ⇌ 2-Deoxy-D-ribose 1-phosphate + uracil in the cytosol. Deoxyuridine Phosphorylase (EC 2.4.2.1, 2.4.2.2, 2.4.2.3, 2.4.2.4), encoded by ATCC33389_RS00650 or deoD. Rhea 22827; KEGG R02484; MetaNetX MNXR97818.
- H2O + IMP + NAD+ → H+ + NADH + Xanthosine 5-phosphate in the cytosol. IMP Dehydrogenase (EC 1.1.1.205), encoded by ATCC33389_RS02765 or guaB. Rhea 11711; KEGG R01130; MetaNetX MNXR100830.
- ATP + L-glutamine + H2O + Xanthosine 5-phosphate → AMP + L-glutamate + GMP + 2 H+ + Diphosphate in the cytosol. GMP Synthase (EC 6.3.5.2), encoded by ATCC33389_RS02800. Rhea 11683; KEGG R01231; MetaNetX MNXR100384.
- ATP + GMP ⇌ ADP + GDP in the cytosol. Guanylate Kinase (GMP:ATP) (EC 2.7.4.8), encoded by (gmk or ATCC33389_RS08640) or (ATCC33389_RS08640 or gmk). Rhea 20783; KEGG R00332; MetaNetX MNXR100144.
- dATP + GMP ⇌ dADP + GDP in the cytosol. guanylate kinase (GMPdATP) (EC 2.7.4.8), encoded by ATCC33389_RS08640 or gmk. MetaNetX MNXR69139.
- ATP + dADP ⇌ ADP + dATP in the cytosol. Nucleoside-Diphosphate Kinase (ATP:dADP) (EC 2.7.4.6), encoded by ATCC33389_RS06595 or ndk. Rhea 27677; KEGG R01137; MetaNetX MNXR101940.
- ATP + dAMP(2-) ⇌ ADP + dADP in the cytosol. ATP:AMP Phosphotransferase Ec:2.7.4.11, encoded by ATCC33389_RS02845 or adk. MetaNetX MNXR68634.
- GMP + H2O → Guanosine + phosphate in the cytosol. 5-Nucleotidase (GMP) (EC 3.1.3.5), encoded by ATCC33389_RS08405 or ATCC33389_RS09645. Rhea 27717; KEGG R01227; MetaNetX MNXR100381.
- Guanosine + H2O + H+ ⇌ Ammonium + xanthosine in the cytosol. Guanosine Aminohydrolase (EC 3.5.4.15), encoded by ATCC33389_RS09115. KEGG R02145; MetaNetX MNXR105466.
- phosphate + xanthosine ⇌ alpha-D-Ribose 1-phosphate + Xanthine in the cytosol. Purine-Nucleoside Phosphorylase (Xanthosine) (EC 2.4.2.-, 2.4.2.1), encoded by ATCC33389_RS00650 or ATCC33389_RS07075 or deoD. Rhea 27641; KEGG R02297; MetaNetX MNXR103349.
- Adenosine + phosphate ⇌ Adenine + alpha-D-Ribose 1-phosphate in the cytosol. Purine-Nucleoside Phosphorylase (Adenosine) (EC 2.4.2.1), encoded by ATCC33389_RS00650 or deoD. Rhea 27645; KEGG R01561; MetaNetX MNXR103343.
- H2O + Xanthosine 5-phosphate → phosphate + xanthosine in the cytosol. 5-Nucleotidase (XMP) (EC 3.1.3.5), encoded by ATCC33389_RS09645 or ATCC33389_RS08405. Rhea 28533; KEGG R02719; MetaNetX MNXR102029.
- H2O + Inosine → Hypoxanthine + D-ribose in the cytosol. Inosine hydrolase (EC 3.2.2.8), encoded by mutM. MetaNetX MNXR69281.
- ATP + GDP ⇌ ADP + GTP in the cytosol. Nucleoside-Diphosphate Kinase (ATP:GDP) (EC 2.7.4.6), encoded by ATCC33389_RS06595 or ndk. Rhea 27689; KEGG R00330; MetaNetX MNXR96119.
- ATP + dIDP ⇌ ADP + dITP(4-) in the cytosol. Nucleoside-Diphosphate Kinase (ATP:DIDP) (EC 2.7.4.6), encoded by ndk. Rhea 30942; KEGG R03530; MetaNetX MNXR101934.
- ATP + Nucleoside phosphate ⇌ ADP + Nucleoside diphosphate in the cytosol. ATP:nucleoside-phosphate phosphotransferase, encoded by ATCC33389_RS08640 or gmk.
- dAMP(2-) + H2O → 2-deoxyadenosine + phosphate in the cytosol. 5-Nucleotidase (dAMP) (EC 3.1.3.5, 3.1.3.89), encoded by ATCC33389_RS08405 or ATCC33389_RS09645. Rhea 29374; KEGG R02088; MetaNetX MNXR102036.
- AMP + H2O → Adenosine + phosphate in the cytosol. 5-Nucleotidase (AMP) (EC 3.1.3.5), encoded by ATCC33389_RS08405 or ATCC33389_RS09645. Rhea 29378; KEGG R00183; MetaNetX MNXR102037.
- Adenosine + ATP → ADP + AMP + H+ in the cytosol. Adenosine Kinase (EC 2.7.1.20, 2.7.1.74), encoded by ATCC33389_RS08440 or coaE. Rhea 20827; KEGG R00185; MetaNetX MNXR95456.
- dGMP + H2O → Deoxyguanosine + phosphate in the cytosol. 5-Nucleotidase (dGMP) (EC 3.1.3.5, 3.1.3.89), encoded by ATCC33389_RS08405 or ATCC33389_RS09645. Rhea 29382; KEGG R01968; MetaNetX MNXR102038.
- 3,5-cyclic GMP(1-) + H2O → GMP + H+ in the cytosol. 3, 5-Cyclic-Nucleotide Phosphodiesterase (EC 3.1.4.17, 3.1.4.35), encoded by ATCC33389_RS06690. Rhea 16960; KEGG R01234; MetaNetX MNXR100078.
- H2O + Guanosine 3,5-bis(diphosphate) → GDP + Diphosphate in the cytosol. guanosine-3,5-bis(diphosphate) 3-diphosphatase (EC 3.1.7.2), encoded by ATCC33389_RS08630. MetaNetX MNXR69771.
- ADP + Reduced thioredoxin → dADP + H2O + Oxidized thioredoxin in the cytosol. Ribonucleoside-Diphosphate Reductase (ADP) (EC 1.17.4.1), encoded by (ATCC33389_RS02050 or ATCC33389_RS01420) or ATCC33389_RS01425. KEGG R02017; MetaNetX MNXR104060.
- GDP + Reduced thioredoxin → dGDP + H2O + Oxidized thioredoxin in the cytosol. Ribonucleoside-Diphosphate Reductase (GDP) (EC 1.17.4.1), encoded by (ATCC33389_RS01420 or ATCC33389_RS02050) or ATCC33389_RS01425. KEGG R02019; MetaNetX MNXR104062.
- Reduced thioredoxin + UDP → dUDP + H2O + Oxidized thioredoxin in the cytosol. Ribonucleoside-Diphosphate Reductase (UDP) (EC 1.17.4.1), encoded by (ATCC33389_RS02050 or ATCC33389_RS01420) or ATCC33389_RS01425. KEGG R02018; MetaNetX MNXR104066.
- ATP + Reduced thioredoxin → dATP + H2O + Oxidized thioredoxin in the cytosol. ribonucleoside-triphosphate reductase (ATP) (EC 1.17.4.2), encoded by ATCC33389_RS02890. KEGG R02014; MetaNetX MNXR104070.
- GTP + Reduced thioredoxin → dGTP + H2O + Oxidized thioredoxin in the cytosol. ribonucleoside-triphosphate reductase (GTP) (EC 1.17.4.2), encoded by ATCC33389_RS02890. KEGG R02020; MetaNetX MNXR104073.
- ATP + Thymidine → ADP + dTMP + H+ in the cytosol. Thymidine Kinase (ATP:Thymidine) (EC 2.7.1.145, 2.7.1.21), encoded by ATCC33389_RS10240 or EL144_RS01170 or EL144_RS05125. KEGG R01567; MetaNetX MNXR104885.
- ATP + UMP ⇌ ADP + UDP in the cytosol. UMP Kinase (EC 2.7.4.14, 2.7.4.22, 2.7.4.4), encoded by (ATCC33389_RS02845 or adk) or (gmk or ATCC33389_RS08640). KEGG R00158; MetaNetX MNXR105118.
- Cytidine + ITP(3-) → CMP + H+ + IDP(3-) in the cytosol. ITPcytidine 5-phosphotransferase (EC 2.7.4.14), encoded by cmk or ATCC33389_RS04040. MetaNetX MNXR73711.
- ATP + IDP(3-) ⇌ ADP + ITP(3-) in the cytosol. Nucleoside-Diphosphate Kinase (ATP:IDP) (EC 2.7.4.6), encoded by ATCC33389_RS06595 or ndk. Rhea 30350; KEGG R00722; MetaNetX MNXR101941.

Genes: ATCC33389_RS08405, cpdB, ATCC33389_RS05715, ATCC33389_RS02845, adk, ATCC33389_RS00285, ATCC33389_RS03465, EL144_RS03460, EL144_RS00600, ATCC33389_RS08440, coaE, nudF, ATCC33389_RS06695, ATCC33389_RS00055, EL144_RS01405, ATCC33389_RS07905, ATCC33389_RS08885, ATCC33389_RS06690, ATCC33389_RS07545, argG, ATCC33389_RS04360, ATCC33389_RS05490, udk, cmk, ATCC33389_RS04040, ATCC33389_RS05495, gmk, ATCC33389_RS08640, ATCC33389_RS09960, tmk, EL144_RS01170, ATCC33389_RS10240, EL144_RS05125, ATCC33389_RS00650, deoD, ATCC33389_RS02800, ATCC33389_RS02765, guaB, mutM, ATCC33389_RS06595, ndk, ATCC33389_RS09645, ATCC33389_RS08630, ATCC33389_RS07075, ATCC33389_RS02050, ATCC33389_RS01420, ATCC33389_RS01425, ATCC33389_RS02890, EL144_RS04495, ATCC33389_RS07355, ATCC33389_RS09115